One subsystem of CA (cumbof/muODE), a genome-scale metabolic model of an organism or community that the file does not name: 10 reactions and 4 genes.

1. 4-Hydroxybenzaldehyde:NADP+ oxidoreductase, EC 1.2.1.96
   H2O + NADP + p-Hydroxybenzaldehyde <-> 2 H+ + NADPH + 4-Hydroxybenzoate  (cytosol)
   Genes: AAVN02000002_1_54

2. benzaldehyde:NADP+ oxidoreductase, EC 1.2.1.7
   H2O + NADP + Benzaldehyde <-> 2 H+ + NADPH + Benzoate  (cytosol)
   Genes: AAVN02000002_1_54

3. Phenylethylalcohol:NAD+ oxidoreductase, EC 1.1.1.1
   NAD + 2-phenylethanol <-> H+ + NADH + alpha-Tolualdehyde  (cytosol)
   Genes: AAVN02000002_1_55 or AAVN02000005_1_105 or AAVN02000011_1_64

4. 4-Hydroxyphenylethanol:NAD+ oxidoreductase, EC 1.1.1.1
   NAD + Tyrosol <-> H+ + NADH + 4-Hydroxyphenylacetaldehyde  (cytosol)
   Genes: AAVN02000002_1_55 or AAVN02000005_1_105 or AAVN02000011_1_64

5. p-Methylbenzaldehyde:NADP+ oxidoreductase, EC 1.2.1.7
   H2O + NADP + p-Tolualdehyde <-> 2 H+ + NADPH + Toluate  (cytosol)
   Genes: AAVN02000002_1_54

6. Benzaldehyde dehydrogenase, EC 1.2.1.7
   H2O + NAD + p-Tolualdehyde <-> 2 H+ + NADH + Toluate  (cytosol)
   Genes: AAVN02000002_1_54

7. rxn03934, EC 1.2.1.7
   H2O + NADP + o-Tolualdehyde <-> 2 H+ + NADPH + o-Toluate  (cytosol)
   Genes: AAVN02000002_1_54

8. rxn03935, EC 1.2.1.7
   H2O + NADP + m-Tolualdehyde <-> 2 H+ + NADPH + m-toluate  (cytosol)
   Genes: AAVN02000002_1_54

9. Benzaldehyde dehydrogenase, EC 1.2.1.7
   H2O + NAD + m-Tolualdehyde <-> 2 H+ + NADH + m-toluate  (cytosol)
   Genes: AAVN02000002_1_54

10. 3-hydroxybenzaldehyde:NADP+ oxidoreductase, EC 1.2.1.7
   H2O + NADP + 3-Hydroxybenzaldehyde <-> 2 H+ + NADPH + 3-Hydroxybenzoate  (cytosol)
   Genes: AAVN02000002_1_54

Subsystem: m-cresol degradation